MetaCyc:thiamine diphosphate biosynthesis IV (eukaryotes) in an organism or community that the file does not name
Subsystem of Model Exported from COBRA Toolbox (emilpaulitz/PCM), a genome-scale metabolic model of an organism or community that the file does not name. It holds 4 reactions and 1 gene.

- 4-Amino-5-hydroxymethyl-2-methylpyrimidine diphosphate + 2-(2-Carboxy-4-methylthiazol-5-yl)ethyl phosphate <=> CO2, carbon dioxide + Diphosphate, Pyrophosphate + H+, proton + Thiamin monophosphate in the chloroplast. 2-methyl-4-amino-5-hydroxymethylpyrimidine-diphosphate:2-(2-carboxy-4-methylthiazol-5-yl)ethyl phosphate 2-methyl-4-aminopyrimidine-5-methenyltransferase (EC 2.5.1.3), encoded by At1g22940.
- H+, proton + 4-Amino-5-hydroxymethyl-2-methylpyrimidine diphosphate + 4-Methyl-5-(2-phosphooxyethyl)thiazole => Diphosphate, Pyrophosphate + Thiamin monophosphate in the chloroplast. 2-methyl-4-amino-5-hydroxymethylpyrimidine-diphosphate:4-methyl-5-(2-phosphoethyl)-thiazole 2-methyl-4-aminopyridine-5-methenyltransferase (EC 2.5.1.3), encoded by At1g22940. Imported from aragem model, gpr from Uniprot
- H2O, water + Thiamin monophosphate => Orthophosphate + Thiamine in the chloroplast. thiamin monophosphate phosphohydrolase (EC 3.1.3.1, 3.1.3.100, 3.1.3.2), no gene assigned. Imported from aragem model, gpr from Uniprot
- Adenosine 5-triphosphate + Thiamine => Adenosine 5-monophosphate + ThPP, Thiamine pyrophosphate + H+, proton in the chloroplast. ATP:thiamine diphosphotransferase (EC 2.7.6.2), no gene assigned. Evidence and GPR from Uniprot or BRENDA